Ca. Dehalobacter alkaniphilus DAD (LMSE/Dehalobacter_modelling): Anaplerotic Reactions
Organism: an organism or community that the file does not name
3 reactions.
The model file names no subsystems; reactions are grouped by the subsystem or pathway that their identifiers have in BiGG, VMH, KEGG or MetaCyc, so a group may be only a fragment of its pathway.

- L-Malate + NADP <-> CO2 + NADPH + Pyruvate in the cytosol. (S)-MalateNADP+ oxidoreductase(oxaloacetate-decarboxylating) (EC 1.1.1.40), no gene assigned. Rhea 18255, 18256; KEGG R00216; MetaNetX MNXR101443.
- L-Malate + NAD -> CO2 + NADH + Pyruvate in the cytosol. (S)-malate:NAD+ oxidoreductase (decarboxylating) (EC 1.1.1.38, 1.1.1.39), no gene assigned. Rhea 12655, 12654; KEGG R00214; MetaNetX MNXR101446. Closed in the default model.
- H2O + PPi -> H+ + 2 Phosphate in the cytosol. Pyrophosphate phosphohydrolase (EC 3.6.1.1), no gene assigned. Rhea 24577, 24576; KEGG R00004; MetaNetX MNXR100808.